Pathway: Biosynthesis of secondary metabolites - Flexistipes sinusarabici (part 2 of 2)
KEGG pathway fsi01110
Organism: Flexistipes sinusarabici (Prokaryotes > Bacteria > Deferribacterota > Flexistipes)
Derived from the reference map by orthology, which does not show that the pathway is active here.
Only part of this genome's gene assignments is listed here.

Further reactions:
- 1-(2-Carboxyphenylamino)-1-deoxy-D-ribulose 5-phosphate <=> Indoleglycerol phosphate. 1-(2-Carboxyphenylamino)-1-deoxy-D-ribulose 5-phosphate <=> Indoleglycerol phosphate + CO2 + H2O (R03508, EC 4.1.1.48). Catalysed by indole-3-glycerol phosphate synthase: Flexsi_2020.
- Indoleglycerol phosphate <=> L-Tryptophan. L-Serine + Indoleglycerol phosphate <=> L-Tryptophan + D-Glyceraldehyde 3-phosphate + H2O (R02722, EC 4.2.1.20). Catalysed by tryptophan synthase beta chain: Flexsi_1293.
- Phenylpyruvate <=> L-Phenylalanine. L-Phenylalanine + 2-Oxoglutarate <=> Phenylpyruvate + L-Glutamate (R00694, EC 2.6.1.1, 2.6.1.9). Catalysed by aspartate aminotransferase: Flexsi_2202; histidinol-phosphate aminotransferase: Flexsi_1843.
- Fe-coproporphyrin III <=> Heme. Fe-coproporphyrin III + 2 S-Adenosyl-L-methionine <=> Heme + 2 CO2 + 2 5'-Deoxyadenosine + 2 L-Methionine (R12002, EC 1.3.98.6). Catalysed by AdoMet-dependent heme synthase: Flexsi_1248.
- trans,trans-Farnesyl diphosphate <=> di-trans,poly-cis-Undecaprenyl diphosphate. trans,trans-Farnesyl diphosphate + 8 Isopentenyl diphosphate <=> di-trans,poly-cis-Undecaprenyl diphosphate + 8 Diphosphate (R06447, EC 2.5.1.31). Catalysed by undecaprenyl diphosphate synthase: Flexsi_0018.
- trans,trans-Farnesyl diphosphate <=> all-trans-Octaprenyl diphosphate. trans,trans-Farnesyl diphosphate + 5 Isopentenyl diphosphate <=> all-trans-Octaprenyl diphosphate + 5 Diphosphate (R09248, EC 2.5.1.90). Catalysed by octaprenyl-diphosphate synthase: Flexsi_1417.
- S-Farnesyl protein <=> Protein C-terminal S-farnesyl-L-cysteine. S-Farnesyl protein + H2O <=> Protein C-terminal S-farnesyl-L-cysteine + Peptide (R09845, EC 3.4.24.84). Catalysed by STE24 endopeptidase: Flexsi_2148.
- Acyl-carrier protein + Malonyl-CoA <=> Malonyl-[acyl-carrier protein]. Malonyl-CoA + Acyl-carrier protein <=> CoA + Malonyl-[acyl-carrier protein] (R01626, EC 2.3.1.39). Catalysed by [acyl-carrier-protein] S-malonyltransferase: Flexsi_0121.
- Acetyl-CoA <=> Malonyl-CoA. ATP + Acetyl-CoA + HCO3- <=> ADP + Orthophosphate + Malonyl-CoA (R00742, EC 6.4.1.2). Catalysed by acetyl-CoA carboxylase, biotin carboxylase subunit: Flexsi_0533, Flexsi_1820; acetyl-CoA carboxylase carboxyl transferase subunit alpha: Flexsi_1034; acetyl-CoA carboxylase carboxyl transferase subunit beta: Flexsi_0819; acetyl-CoA carboxylase biotin carboxyl carrier protein: Flexsi_1821.
- Acetate <=> Acetyl-CoA. ATP + Acetate + CoA <=> AMP + Diphosphate + Acetyl-CoA (R00235, EC 6.2.1.1). Catalysed by acetyl-CoA synthetase: Flexsi_0885, Flexsi_2311.
- Malonyl-CoA <=> Dodecanoyl-[acyl-carrier protein]. Malonyl-CoA + Acetyl-CoA <=> Dodecanoyl-[acyl-carrier protein] (R11671). Catalysed by 3-oxoacyl-[acyl-carrier protein] reductase: Flexsi_0120, Flexsi_0517; enoyl-[acyl-carrier protein] reductase I: Flexsi_2154; [acyl-carrier-protein] S-malonyltransferase: Flexsi_0121.
- L-Aspartate <=> Oxaloacetate. L-Aspartate + 2-Oxoglutarate <=> Oxaloacetate + L-Glutamate (R00355, EC 2.6.1.1). Catalysed by aspartate aminotransferase: Flexsi_2202.
- Oxaloacetate <=> Phosphoenolpyruvate. ATP + Oxaloacetate <=> ADP + Phosphoenolpyruvate + CO2 (R00341, EC 4.1.1.49). Catalysed by phosphoenolpyruvate carboxykinase (ATP): Flexsi_1552.
- Pyruvate <=> Phosphoenolpyruvate. ATP + Pyruvate <=> ADP + Phosphoenolpyruvate (R00200, EC 2.7.1.40). Catalysed by pyruvate kinase: Flexsi_2314.
- Pyruvate <=> Acetyl-CoA. Pyruvate + CoA + NAD+ <=> Acetyl-CoA + CO2 + NADH + H+ (R00209, EC 1.2.1.104). Catalysed by dihydrolipoyl dehydrogenase: Flexsi_0936, Flexsi_1469.
- Pyruvate <=> Acetyl-CoA. 2 Reduced ferredoxin + Acetyl-CoA + CO2 + 2 H+ <=> 2 Oxidized ferredoxin + Pyruvate + CoA (R01196, EC 1.2.7.1, 1.2.7.11). Catalysed by 2-oxoglutarate/2-oxoacid ferredoxin oxidoreductase subunit alpha: Flexsi_0030, Flexsi_0692, Flexsi_0883; 2-oxoglutarate/2-oxoacid ferredoxin oxidoreductase subunit beta: Flexsi_0031, Flexsi_0693, Flexsi_0884; pyruvate-ferredoxin/flavodoxin oxidoreductase: Flexsi_0760.
- 4-Coumarate <=> 4-Hydroxystyrene. 4-Coumarate <=> 4-Hydroxystyrene + CO2 (R02952, EC 4.1.1.102). Catalysed by flavin prenyltransferase: Flexsi_1163.
- L-Tyrosine <=> 3-(4-Hydroxyphenyl)pyruvate. L-Tyrosine + 2-Oxoglutarate <=> 3-(4-Hydroxyphenyl)pyruvate + L-Glutamate (R00734, EC 2.6.1.1, 2.6.1.9). Catalysed by aspartate aminotransferase: Flexsi_2202; histidinol-phosphate aminotransferase: Flexsi_1843.
- Dimethylallyl diphosphate <=> 1-Hydroxy-2-methyl-2-butenyl 4-diphosphate. Dimethylallyl diphosphate + 2 Oxidized ferredoxin + H2O <=> 1-Hydroxy-2-methyl-2-butenyl 4-diphosphate + 2 Reduced ferredoxin + 2 H+ (R08210, EC 1.17.7.4). Catalysed by 4-hydroxy-3-methylbut-2-en-1-yl diphosphate reductase: Flexsi_1838.
- Chorismate <=> 3-[(1-Carboxyvinyl)oxy]benzoate. Chorismate <=> 3-[(1-Carboxyvinyl)oxy]benzoate + H2O (R10666, EC 4.2.1.151). Catalysed by chorismate dehydratase: Flexsi_1460.
- Cyclic dehypoxanthine futalosine <=> 1,4-Dihydroxy-6-naphthoate. Cyclic dehypoxanthine futalosine <=> 1,4-Dihydroxy-6-naphthoate + Glycerone (R08589, EC 4.1.99.29). Catalysed by 5,8-dihydroxy-2-naphthoate synthase: Flexsi_1540.
- L-Valine <=> 3-Methyl-2-oxobutanoic acid. L-Valine + Pyruvate <=> 3-Methyl-2-oxobutanoic acid + L-Alanine (R01215, EC 2.6.1.66). Catalysed by alanine-synthesizing transaminase: Flexsi_0126.
- 2-Oxoglutarate <=> Succinyl-CoA. 2 Reduced ferredoxin + Succinyl-CoA + CO2 + 2 H+ <=> 2 Oxidized ferredoxin + 2-Oxoglutarate + CoA (R01197, EC 1.2.7.11, 1.2.7.3). Catalysed by 2-oxoglutarate/2-oxoacid ferredoxin oxidoreductase subunit alpha: Flexsi_0030, Flexsi_0692, Flexsi_0883; 2-oxoglutarate/2-oxoacid ferredoxin oxidoreductase subunit beta: Flexsi_0031, Flexsi_0693, Flexsi_0884.
- 2-Oxoglutarate <=> Succinyl-CoA. 2-Oxoglutarate + CoA + NAD+ <=> Succinyl-CoA + CO2 + NADH + H+ (R08549, EC 1.2.1.105). Catalysed by dihydrolipoyl dehydrogenase: Flexsi_0936, Flexsi_1469.
- L-Glutamate <=> L-Glutamyl 5-phosphate. ATP + L-Glutamate <=> ADP + L-Glutamyl 5-phosphate (R00239, EC 2.7.2.11). Catalysed by glutamate 5-kinase: Flexsi_1392.
- L-Glutamate <=> N-Acetyl-L-glutamate. Acetyl-CoA + L-Glutamate <=> CoA + N-Acetyl-L-glutamate (R00259, EC 2.3.1.1). Catalysed by amino-acid N-acetyltransferase: Flexsi_1546; glutamate N-acetyltransferase / amino-acid N-acetyltransferase: Flexsi_2215.
- N-Acetyl-L-glutamate <=> N-Acetyl-L-glutamate 5-phosphate. ATP + N-Acetyl-L-glutamate <=> ADP + N-Acetyl-L-glutamate 5-phosphate (R02649, EC 2.7.2.8). Catalysed by acetylglutamate kinase: Flexsi_0093.
- L-Glutamate + L-Aspartate 4-semialdehyde <=> 2-Oxoglutarate + L-2,4-Diaminobutanoate (R06977, EC 2.6.1.76). Catalysed by diaminobutyrate-2-oxoglutarate transaminase: Flexsi_0825, Flexsi_1935.
- Uroporphyrinogen I <=> Coproporphyrinogen I. Uroporphyrinogen I <=> Coproporphyrinogen I + 4 CO2 (R04972, EC 4.1.1.37). Catalysed by uroporphyrinogen decarboxylase: Flexsi_1160.
- Coproporphyrinogen III <=> Coproporphyrin III. Coproporphyrinogen III + 3 Oxygen <=> Coproporphyrin III + 3 Hydrogen peroxide (R04178, EC 1.3.3.15). Catalysed by protoporphyrinogen/coproporphyrinogen III oxidase: Flexsi_1330.
- 3-Phospho-D-glycerate <=> 3-Phospho-D-glyceroyl phosphate. ATP + 3-Phospho-D-glycerate <=> ADP + 3-Phospho-D-glyceroyl phosphate (R01512, EC 2.7.2.3). Catalysed by phosphoglycerate kinase: Flexsi_0791.
- 3-Phospho-D-glycerate <=> 3-Phosphonooxypyruvate. 3-Phospho-D-glycerate + NAD+ <=> 3-Phosphonooxypyruvate + NADH + H+ (R01513, EC 1.1.1.95). Catalysed by D-3-phosphoglycerate dehydrogenase / 2-oxoglutarate reductase: Flexsi_1061.
- L-Serine <=> Pyruvate. L-Serine <=> Pyruvate + Ammonia (R00220, EC 4.3.1.19). Catalysed by threonine dehydratase: Flexsi_1065.
- L-Homocysteine <=> L-Methionine. 5-Methyltetrahydrofolate + L-Homocysteine <=> Tetrahydrofolate + L-Methionine (R00946, EC 2.1.1.13). Catalysed by 5-methyltetrahydrofolate--homocysteine methyltransferase: Flexsi_1937.
- 2-(2'-Methylthio)ethylmalic acid <=> 3-(2'-Methylthio)ethylmalic acid (R08620, EC 4.2.1.170). Catalysed by 3-isopropylmalate/(R)-2-methylmalate dehydratase large subunit: Flexsi_2330.
- 2-Oxo-5-methylthiopentanoic acid <=> Homomethionine. 2-Oxo-5-methylthiopentanoic acid + L-Amino acid <=> Homomethionine + 2-Oxo acid (R08622, EC 2.6.1.-). Catalysed by branched-chain amino acid aminotransferase: Flexsi_0231.
- L-Homocysteine <=> L-Methionine. Betaine + L-Homocysteine <=> N,N-Dimethylglycine + L-Methionine (R02821, EC 2.1.1.5). Catalysed by betaine-homocysteine S-methyltransferase: Flexsi_0945.
- D-Glycerate <=> 2-Phospho-D-glycerate. D-Glycerate + ATP <=> 2-Phospho-D-glycerate + ADP (R08572, EC 2.7.1.165). Catalysed by glycerate 2-kinase: Flexsi_0546.
- 2-Phospho-D-glycerate <=> Phosphoenolpyruvate. 2-Phospho-D-glycerate <=> Phosphoenolpyruvate + H2O (R00658, EC 4.2.1.11). Catalysed by enolase 1/2/3: Flexsi_1172.
- Ammonia <=> L-Glutamine. L-Glutamine + H2O <=> L-Glutamate + Ammonia (R00256, EC 3.5.1.2, 6.3.5.5). Catalysed by carbamoyl-phosphate synthase large subunit: Flexsi_1218; carbamoyl-phosphate synthase small subunit: Flexsi_1912; phosphoribosylformylglycinamidine synthase subunit PurQ / glutaminase: Flexsi_0336.
- ATP + Glycerol <=> ADP + sn-Glycerol 3-phosphate (R00847, EC 2.7.1.30). Catalysed by glycerol kinase: Flexsi_1576.
- 1,2-Diacyl-sn-glycerol <=> Phosphatidate. ATP + 1,2-Diacyl-sn-glycerol <=> ADP + Phosphatidate (R02240, EC 2.7.1.107). Catalysed by diacylglycerol kinase (ATP): Flexsi_0864.
- ADP <=> ATP. ATP + NDP <=> ADP + Nucleoside triphosphate (R00331, EC 2.7.4.6). Catalysed by nucleoside-diphosphate kinase: Flexsi_0080.
- N-Acetyl-L-glutamate 5-semialdehyde <=> N-Acetyl-L-glutamate 5-phosphate. N-Acetyl-L-glutamate 5-semialdehyde + Orthophosphate + NADP+ <=> N-Acetyl-L-glutamate 5-phosphate + NADPH + H+ (R03443, EC 1.2.1.38). Catalysed by N-acetyl-gamma-glutamyl-phosphate reductase: Flexsi_2216.
- S-Adenosylmethioninamine + Putrescine <=> Spermidine. S-Adenosylmethioninamine + Putrescine <=> 5'-Methylthioadenosine + Spermidine (R01920, EC 2.5.1.16). Catalysed by spermidine synthase: Flexsi_1187.
- sn-Glycerol 3-phosphate <=> 1-Acyl-sn-glycerol 3-phosphate. Acyl phosphate + sn-Glycerol 3-phosphate <=> 1-Acyl-sn-glycerol 3-phosphate + Orthophosphate (R12241, EC 2.3.1.275). Catalysed by acyl phosphate:glycerol-3-phosphate acyltransferase: Flexsi_1047.
- D-Ribulose 5-phosphate <=> D-Xylulose 5-phosphate (R01529, EC 5.1.3.1). Catalysed by ribulose-phosphate 3-epimerase: Flexsi_2293.
- D-Fructose 6-phosphate <=> D-Fructose 1,6-bisphosphate. ATP + D-Fructose 6-phosphate <=> ADP + D-Fructose 1,6-bisphosphate (R00756, EC 2.7.1.11). Catalysed by 6-phosphofructokinase 1: Flexsi_1085.
- D-Fructose 1,6-bisphosphate <=> Glycerone phosphate + D-Glyceraldehyde 3-phosphate (R01068, EC 4.1.2.13). Catalysed by fructose-bisphosphate aldolase, class II: Flexsi_2096.
- D-Glyceraldehyde 3-phosphate <=> Glycerone phosphate (R01015, EC 5.3.1.1). Catalysed by triosephosphate isomerase (TIM): Flexsi_1771.
- D-Glyceraldehyde 3-phosphate <=> 3-Phospho-D-glyceroyl phosphate. D-Glyceraldehyde 3-phosphate + Orthophosphate + NAD+ <=> 3-Phospho-D-glyceroyl phosphate + NADH + H+ (R01061, EC 1.2.1.12). Catalysed by glyceraldehyde 3-phosphate dehydrogenase (phosphorylating): Flexsi_0790.
- D-Glyceraldehyde 3-phosphate + D-Fructose 6-phosphate <=> D-Erythrose 4-phosphate + D-Xylulose 5-phosphate. D-Fructose 6-phosphate + D-Glyceraldehyde 3-phosphate <=> D-Erythrose 4-phosphate + D-Xylulose 5-phosphate (R01067, EC 2.2.1.1). Catalysed by transketolase: Flexsi_1287.
- D-Glyceraldehyde 3-phosphate + Sedoheptulose 7-phosphate <=> D-Xylulose 5-phosphate + D-Ribose 5-phosphate. Sedoheptulose 7-phosphate + D-Glyceraldehyde 3-phosphate <=> D-Ribose 5-phosphate + D-Xylulose 5-phosphate (R01641, EC 2.2.1.1). Catalysed by transketolase: Flexsi_1287.
- D-Ribose 5-phosphate <=> 5-Phospho-alpha-D-ribose 1-diphosphate. ATP + D-Ribose 5-phosphate <=> AMP + 5-Phospho-alpha-D-ribose 1-diphosphate (R01049, EC 2.7.6.1). Catalysed by ribose-phosphate pyrophosphokinase: Flexsi_1816.
- D-Ribose 5-phosphate <=> D-Ribulose 5-phosphate (R01056, EC 5.3.1.6). Catalysed by ribose 5-phosphate isomerase B: Flexsi_1438.
- D-Glyceraldehyde 3-phosphate + Sedoheptulose 7-phosphate <=> D-Erythrose 4-phosphate + D-Fructose 6-phosphate. Sedoheptulose 7-phosphate + D-Glyceraldehyde 3-phosphate <=> D-Erythrose 4-phosphate + D-Fructose 6-phosphate (R08575, EC 2.2.1.2). Catalysed by transaldolase: Flexsi_2119.
- D-Fructose 6-phosphate <=> D-Fructose 1,6-bisphosphate. D-Fructose 1,6-bisphosphate + H2O <=> D-Fructose 6-phosphate + Orthophosphate (R00762, EC 3.1.3.11). Catalysed by fructose-1,6-bisphosphatase I: Flexsi_1487.
- L-2-Aminoadipate <=> 2-Oxoadipate. L-2-Aminoadipate + 2-Oxoglutarate <=> 2-Oxoadipate + L-Glutamate (R01939, EC 2.6.1.39). Catalysed by 2-aminoadipate transaminase: Flexsi_2283.
- 2-Oxoadipate <=> Glutaryl-CoA. 2-Oxoadipate + CoA + NAD+ <=> Glutaryl-CoA + CO2 + NADH + H+ (R01933, EC 1.2.1.-). Catalysed by dihydrolipoyl dehydrogenase: Flexsi_0936, Flexsi_1469.
- Indole <=> L-Tryptophan. L-Serine + Indole <=> L-Tryptophan + H2O (R00674, EC 4.2.1.20). Catalysed by tryptophan synthase beta chain: Flexsi_1293.
- S-Adenosyl-L-methionine <=> S-Adenosylmethioninamine. S-Adenosyl-L-methionine + H+ <=> S-Adenosylmethioninamine + CO2 (R00178, EC 4.1.1.50). Catalysed by S-adenosylmethionine decarboxylase: Flexsi_1185.
- L-Arginine <=> Agmatine. L-Arginine <=> Agmatine + CO2 (R00566, EC 4.1.1.19). Catalysed by arginine decarboxylase: Flexsi_1186.
- Propanoyl-CoA <=> (S)-Methylmalonyl-CoA. ATP + Propanoyl-CoA + HCO3- <=> ADP + Orthophosphate + (S)-Methylmalonyl-CoA (R01859, EC 6.4.1.3). Catalysed by propionyl-CoA carboxylase beta subunit: Flexsi_0532.
- Isocitrate <=> Oxalosuccinate. Isocitrate + NADP+ <=> Oxalosuccinate + NADPH + H+ (R01899, EC 1.1.1.42). Catalysed by isocitrate dehydrogenase: Flexsi_0687.
- Oxalosuccinate <=> 2-Oxoglutarate. Oxalosuccinate <=> 2-Oxoglutarate + CO2 (R00268, EC 1.1.1.42). Catalysed by isocitrate dehydrogenase: Flexsi_0687.
- (S)-Malate <=> Fumarate. (S)-Malate <=> Fumarate + H2O (R01082, EC 4.2.1.2). Catalysed by fumarate hydratase, class I: Flexsi_0685; fumarate hydratase subunit beta: Flexsi_0684; fumarate hydratase, class II: Flexsi_0664.
- D-Glucose 1-phosphate <=> alpha-D-Glucose 6-phosphate (R00959, EC 5.4.2.2). Catalysed by phosphomannomutase / phosphoglucomutase: Flexsi_1551.
- alpha-D-Glucose 6-phosphate <=> beta-D-Glucose 6-phosphate (R02739, EC 5.3.1.9). Catalysed by glucose-6-phosphate isomerase: Flexsi_0966.
- alpha-D-Glucose 6-phosphate <=> beta-D-Fructose 6-phosphate (R02740, EC 5.3.1.9). Catalysed by glucose-6-phosphate isomerase: Flexsi_0966.
- alpha-D-Glucose 6-phosphate <=> D-Fructose 6-phosphate (R13199, EC 5.3.1.9). Catalysed by glucose-6-phosphate isomerase: Flexsi_0966.
- D-Glucose 1-phosphate <=> D-Glucose 6-phosphate (R08639, EC 5.4.2.2). Catalysed by phosphomannomutase / phosphoglucomutase: Flexsi_1551.
- D-Glucose 6-phosphate <=> D-Glucose. ATP + D-Glucose <=> ADP + D-Glucose 6-phosphate (R00299, EC 2.7.1.2). Catalysed by glucokinase: Flexsi_1063.
- D-Glucose 6-phosphate <=> D-Fructose 6-phosphate (R00771, EC 5.3.1.9). Catalysed by glucose-6-phosphate isomerase: Flexsi_0966.
- 1D-myo-Inositol 3-phosphate <=> myo-Inositol. 1D-myo-Inositol 3-phosphate + H2O <=> myo-Inositol + Orthophosphate (R01187, EC 3.1.3.25). Catalysed by myo-inositol-1(or 4)-monophosphatase: Flexsi_1520.
- L-Homoserine <=> O-Succinyl-L-homoserine. Succinyl-CoA + L-Homoserine <=> CoA + O-Succinyl-L-homoserine (R01777, EC 2.3.1.46). Catalysed by homoserine O-acetyltransferase/O-succinyltransferase: Flexsi_2112.
- Succinate <=> Fumarate. Quinone + Succinate <=> Hydroquinone + Fumarate (R02164, EC 1.3.5.1). Catalysed by succinate dehydrogenase flavoprotein subunit: Flexsi_0697; succinate dehydrogenase iron-sulfur subunit: Flexsi_0696; succinate dehydrogenase cytochrome b subunit: Flexsi_0699; succinate dehydrogenase membrane anchor subunit: Flexsi_0698.
- L-Threonine <=> 2-Oxobutanoate. L-Threonine <=> 2-Oxobutanoate + Ammonia (R00996, EC 4.3.1.19). Catalysed by threonine dehydratase: Flexsi_1065.
- Fe-coproporphyrin III <=> Coproporphyrin III. Fe-coproporphyrin III + 2 H+ <=> Coproporphyrin III + Fe2+ (R11329, EC 4.99.1.9). Catalysed by protoporphyrin/coproporphyrin ferrochelatase: Flexsi_1161.
- Aminofructose 6-phosphate <=> Iminoerythrose 4-phosphate. Aminofructose 6-phosphate + D-Ribose 5-phosphate <=> Iminoerythrose 4-phosphate + Sedoheptulose 7-phosphate (R06590, EC 2.2.1.1). Catalysed by transketolase: Flexsi_1287.
- AMP <=> ADP. ATP + AMP <=> 2 ADP (R00127, EC 2.7.4.3). Catalysed by adenylate kinase: Flexsi_0484.
- IMP <=> 1-(5'-Phosphoribosyl)-5-formamido-4-imidazolecarboxamide. IMP + H2O <=> 1-(5'-Phosphoribosyl)-5-formamido-4-imidazolecarboxamide (R01127, EC 3.5.4.10). Catalysed by phosphoribosylaminoimidazolecarboxamide formyltransferase / IMP cyclohydrolase: Flexsi_0794.
- IMP <=> Xanthosine 5'-phosphate. IMP + NAD+ + H2O <=> Xanthosine 5'-phosphate + NADH + H+ (R01130, EC 1.1.1.205). Catalysed by IMP dehydrogenase: Flexsi_1808.
- Xanthosine 5'-phosphate <=> Xanthine. Xanthosine 5'-phosphate + Diphosphate <=> Xanthine + 5-Phospho-alpha-D-ribose 1-diphosphate (R02142, EC 2.4.2.8). Catalysed by hypoxanthine phosphoribosyltransferase: Flexsi_0968.
- Xanthosine 5'-phosphate <=> Xanthosine. Xanthosine 5'-phosphate + H2O <=> Xanthosine + Orthophosphate (R02719, EC 3.1.3.5). Catalysed by 5'/3'-nucleotidase: Flexsi_1501.
- Sulfate <=> Adenylyl sulfate. ATP + Sulfate <=> Diphosphate + Adenylyl sulfate (R00529, EC 2.7.7.4). Catalysed by bifunctional enzyme CysN/CysC: Flexsi_0312; sulfate adenylyltransferase subunit 2: Flexsi_0310.
- N-Acetylornithine <=> L-Ornithine. N-Acetylornithine + H2O <=> Acetate + L-Ornithine (R00669, EC 3.5.1.16). Catalysed by acetylornithine deacetylase: Flexsi_0800.
- Ethanol <=> Acetaldehyde. Ethanol + NAD+ <=> Acetaldehyde + NADH + H+ (R00754, EC 1.1.1.1). Catalysed by alcohol dehydrogenase, propanol-preferring: Flexsi_1985.
- 5-Phosphoribosylamine <=> 5-Phospho-alpha-D-ribose 1-diphosphate. 5-Phosphoribosylamine + Diphosphate + L-Glutamate <=> L-Glutamine + 5-Phospho-alpha-D-ribose 1-diphosphate + H2O (R01072, EC 2.4.2.14). Catalysed by amidophosphoribosyltransferase: Flexsi_0338.
- L-Leucine <=> 4-Methyl-2-oxopentanoate. L-Leucine + 2-Oxoglutarate <=> 4-Methyl-2-oxopentanoate + L-Glutamate (R01090, EC 2.6.1.42). Catalysed by branched-chain amino acid aminotransferase: Flexsi_0231.
- Butanoyl-CoA <=> Crotonoyl-CoA. Butanoyl-CoA + FAD <=> FADH2 + Crotonoyl-CoA (R01175, EC 1.3.8.1). Catalysed by butyryl-CoA dehydrogenase: Flexsi_0404.
- beta-D-Glucose <=> beta-D-Glucose 6-phosphate. ATP + beta-D-Glucose <=> ADP + beta-D-Glucose 6-phosphate (R01600, EC 2.7.1.2). Catalysed by glucokinase: Flexsi_1063.
- Apo-[acyl-carrier protein] <=> Acyl-carrier protein. CoA + Apo-[acyl-carrier protein] <=> Adenosine 3',5'-bisphosphate + Acyl-carrier protein (R01625, EC 2.7.8.7). Catalysed by holo-[acyl-carrier protein] synthase: Flexsi_0975.
- alpha-D-Glucose <=> alpha-D-Glucose 6-phosphate. ATP + alpha-D-Glucose <=> ADP + alpha-D-Glucose 6-phosphate (R01786, EC 2.7.1.2). Catalysed by glucokinase: Flexsi_1063.
- N-Acetylornithine <=> N-Acetyl-L-glutamate 5-semialdehyde. N-Acetylornithine + 2-Oxoglutarate <=> N-Acetyl-L-glutamate 5-semialdehyde + L-Glutamate (R02283, EC 2.6.1.11). Catalysed by acetylornithine/N-succinyldiaminopimelate aminotransferase: Flexsi_2068.
- (S)-3-Hydroxybutanoyl-CoA <=> Crotonoyl-CoA. (S)-3-Hydroxybutanoyl-CoA <=> Crotonoyl-CoA + H2O (R03026, EC 4.2.1.150). Catalysed by short-chain-enoyl-CoA hydratase: Flexsi_0403, Flexsi_2312, Flexsi_2313.
- (S)-2-Methylbutanoyl-CoA <=> 2-Methylbut-2-enoyl-CoA. (S)-2-Methylbutanoyl-CoA + Acceptor <=> 2-Methylbut-2-enoyl-CoA + Reduced acceptor (R03172, EC 1.3.8.1). Catalysed by butyryl-CoA dehydrogenase: Flexsi_0404.
- 5-Phosphoribosylamine <=> 5'-Phosphoribosylglycinamide. ATP + 5-Phosphoribosylamine + Glycine <=> ADP + Orthophosphate + 5'-Phosphoribosylglycinamide (R04144, EC 6.3.4.13). Catalysed by phosphoribosylamine---glycine ligase: Flexsi_0795.
- 5'-Phosphoribosylglycinamide <=> 5'-Phosphoribosyl-N-formylglycinamide. 10-Formyltetrahydrofolate + 5'-Phosphoribosylglycinamide <=> Tetrahydrofolate + 5'-Phosphoribosyl-N-formylglycinamide (R04325, EC 2.1.2.2). Catalysed by phosphoribosylglycinamide formyltransferase 1: Flexsi_0105.
- 5'-Phosphoribosyl-N-formylglycinamide <=> 2-(Formamido)-N1-(5'-phosphoribosyl)acetamidine. ATP + 5'-Phosphoribosyl-N-formylglycinamide + L-Glutamine + H2O <=> ADP + Orthophosphate + 2-(Formamido)-N1-(5'-phosphoribosyl)acetamidine + L-Glutamate (R04463, EC 6.3.5.3). Catalysed by phosphoribosylformylglycinamidine synthase subunit PurS: Flexsi_0335; phosphoribosylformylglycinamidine synthase subunit PurQ / glutaminase: Flexsi_0336; phosphoribosylformylglycinamidine synthase subunit PurL: Flexsi_0337.
- 2-(Formamido)-N1-(5'-phosphoribosyl)acetamidine <=> Aminoimidazole ribotide. ATP + 2-(Formamido)-N1-(5'-phosphoribosyl)acetamidine <=> ADP + Orthophosphate + Aminoimidazole ribotide (R04208, EC 6.3.3.1). Catalysed by phosphoribosylformylglycinamidine cyclo-ligase: Flexsi_0106.
- 5-Carboxyamino-1-(5-phospho-D-ribosyl)imidazole <=> 1-(5-Phospho-D-ribosyl)-5-amino-4-imidazolecarboxylate (R07405, EC 5.4.99.18). Catalysed by 5-(carboxyamino)imidazole ribonucleotide mutase: Flexsi_0796.
- 1-(5-Phospho-D-ribosyl)-5-amino-4-imidazolecarboxylate <=> 1-(5'-Phosphoribosyl)-5-amino-4-(N-succinocarboxamide)-imidazole. ATP + 1-(5-Phospho-D-ribosyl)-5-amino-4-imidazolecarboxylate + L-Aspartate <=> ADP + Orthophosphate + 1-(5'-Phosphoribosyl)-5-amino-4-(N-succinocarboxamide)-imidazole (R04591, EC 6.3.2.6). Catalysed by phosphoribosylaminoimidazole-succinocarboxamide synthase: Flexsi_0070.
- 1-(5'-Phosphoribosyl)-5-amino-4-(N-succinocarboxamide)-imidazole <=> 1-(5'-Phosphoribosyl)-5-amino-4-imidazolecarboxamide. 1-(5'-Phosphoribosyl)-5-amino-4-(N-succinocarboxamide)-imidazole <=> Fumarate + 1-(5'-Phosphoribosyl)-5-amino-4-imidazolecarboxamide (R04559, EC 4.3.2.2). Catalysed by adenylosuccinate lyase: Flexsi_1437.
- 1-(5'-Phosphoribosyl)-5-amino-4-imidazolecarboxamide <=> 1-(5'-Phosphoribosyl)-5-formamido-4-imidazolecarboxamide. 10-Formyltetrahydrofolate + 1-(5'-Phosphoribosyl)-5-amino-4-imidazolecarboxamide <=> Tetrahydrofolate + 1-(5'-Phosphoribosyl)-5-formamido-4-imidazolecarboxamide (R04560, EC 2.1.2.3). Catalysed by phosphoribosylaminoimidazolecarboxamide formyltransferase / IMP cyclohydrolase: Flexsi_0794.
- UDP-glucose <=> D-Glucose 1-phosphate. UTP + D-Glucose 1-phosphate <=> Diphosphate + UDP-glucose (R00289, EC 2.7.7.9). Catalysed by UTP--glucose-1-phosphate uridylyltransferase: Flexsi_1892.
- Enzyme N6-(dihydrolipoyl)lysine + NAD+ <=> Enzyme N6-(lipoyl)lysine + NADH + H+ (R07618, EC 1.8.1.4). Catalysed by dihydrolipoyl dehydrogenase: Flexsi_0936, Flexsi_1469.

Other genes on the map:
- Flexsi_0087: pyruvate, orthophosphate dikinase [K01006; EC 2.7.9.1]

Modules complete in this genome:
- Lysine biosynthesis, DAP aminotransferase pathway, aspartate => lysine (M00527)
- Valine/isoleucine biosynthesis, pyruvate => valine / 2-oxobutanoate => isoleucine (M00019)
- Cysteine biosynthesis, serine => cysteine (M00021)
- Pantothenate biosynthesis, valine/L-aspartate => pantothenate (M00119)
- Leucine biosynthesis, 2-oxoisovalerate => 2-oxoisocaproate (M00432)

Related pathways:
- Glycolysis / Gluconeogenesis; Citrate cycle (TCA cycle); Pentose phosphate pathway; Ubiquinone and other terpenoid-quinone biosynthesis; Arginine biosynthesis; Purine metabolism; Alanine, aspartate and glutamate metabolism; Glycine, serine and threonine metabolism; Monobactam biosynthesis; Cysteine and methionine metabolism; Valine, leucine and isoleucine degradation; Valine, leucine and isoleucine biosynthesis; Lysine biosynthesis; Carbapenem biosynthesis; Histidine metabolism; Tryptophan metabolism; Phenylalanine, tyrosine and tryptophan biosynthesis; Novobiocin biosynthesis; Starch and sucrose metabolism; Streptomycin biosynthesis; Polyketide sugar unit biosynthesis; Acarbose and validamycin biosynthesis; Glycerophospholipid metabolism; alpha-Linolenic acid metabolism; Glyoxylate and dicarboxylate metabolism; Butanoate metabolism; Riboflavin metabolism; Pantothenate and CoA biosynthesis; Porphyrin metabolism; Terpenoid backbone biosynthesis
